Pathway: Biosynthesis of nucleotide sugars - Xylophilus sp. GOD-11R
KEGG pathway xyg01250
Organism: Xylophilus sp. GOD-11R (Prokaryotes > Bacteria > Betaproteobacteria > Xylophilus)
The steps and any description are KEGG's general ones. This genome's genes are matched to them by orthology.
Class: Pathway map

UDP-MurNAc biosynthesis, Fru-6P => UDP-MurNAc (module M00995, complete in this genome):
(1) D-Fructose 6-phosphate => D-Glucosamine 6-phosphate. L-Glutamine + D-Fructose 6-phosphate <=> L-Glutamate + D-Glucosamine 6-phosphate (R00768, EC 2.6.1.16). Catalysed by glutamine---fructose-6-phosphate transaminase (isomerizing): glmS (R9X41_19600).
(2) D-Glucosamine 6-phosphate => alpha-D-Glucosamine 1-phosphate. alpha-D-Glucosamine 1-phosphate <=> D-Glucosamine 6-phosphate (R02060, EC 5.4.2.10). Catalysed by phosphoglucosamine mutase: glmM (R9X41_08705).
(3) alpha-D-Glucosamine 1-phosphate => N-Acetyl-alpha-D-glucosamine 1-phosphate. Acetyl-CoA + alpha-D-Glucosamine 1-phosphate <=> CoA + N-Acetyl-alpha-D-glucosamine 1-phosphate (R05332, EC 2.3.1.157). Catalysed by bifunctional UDP-N-acetylglucosamine pyrophosphorylase / glucosamine-1-phosphate N-acetyltransferase: glmU (R9X41_19615).
(4) N-Acetyl-alpha-D-glucosamine 1-phosphate => UDP-N-acetyl-alpha-D-glucosamine. UTP + N-Acetyl-alpha-D-glucosamine 1-phosphate <=> Diphosphate + UDP-N-acetyl-alpha-D-glucosamine (R00416, EC 2.7.7.23). Catalysed by bifunctional UDP-N-acetylglucosamine pyrophosphorylase / glucosamine-1-phosphate N-acetyltransferase: glmU.
(5) UDP-N-acetyl-alpha-D-glucosamine => UDP-N-acetyl-3-(1-carboxyvinyl)-D-glucosamine. Phosphoenolpyruvate + UDP-N-acetyl-alpha-D-glucosamine <=> UDP-N-acetyl-3-(1-carboxyvinyl)-D-glucosamine + Orthophosphate (R00660, EC 2.5.1.7). Catalysed by UDP-N-acetylglucosamine 1-carboxyvinyltransferase: murA (R9X41_02765).
(6) UDP-N-acetyl-3-(1-carboxyvinyl)-D-glucosamine => UDP-N-acetylmuramate. UDP-N-acetylmuramate + NAD+ <=> UDP-N-acetyl-3-(1-carboxyvinyl)-D-glucosamine + NADH + H+ (R03191, EC 1.3.1.98). Catalysed by UDP-N-acetylmuramate dehydrogenase: murB (R9X41_13295). Alternatively: UDP-N-acetylmuramate + NADP+ <=> UDP-N-acetyl-3-(1-carboxyvinyl)-D-glucosamine + NADPH + H+ (R03192, EC 1.3.1.98). Catalysed by UDP-N-acetylmuramate dehydrogenase: murB.

CMP-KDO biosynthesis, ribulose-5P => CMP-KDO (module M00063, complete in this genome):
(1) D-Ribulose 5-phosphate => D-Arabinose 5-phosphate. D-Arabinose 5-phosphate <=> D-Ribulose 5-phosphate (R01530, EC 5.3.1.13). Catalysed by arabinose-5-phosphate isomerase: R9X41_23465.
(2) D-Arabinose 5-phosphate => 3-Deoxy-D-manno-octulosonate 8-phosphate. 3-Deoxy-D-manno-octulosonate 8-phosphate + Orthophosphate <=> Phosphoenolpyruvate + D-Arabinose 5-phosphate + H2O (R03254, EC 2.5.1.55). Catalysed by 2-dehydro-3-deoxyphosphooctonate aldolase (KDO 8-P synthase): kdsA (R9X41_05950).
(3) 3-Deoxy-D-manno-octulosonate 8-phosphate => 3-Deoxy-D-manno-octulosonate. 3-Deoxy-D-manno-octulosonate 8-phosphate + H2O <=> 3-Deoxy-D-manno-octulosonate + Orthophosphate (R03350, EC 3.1.3.45). Catalysed by 3-deoxy-D-manno-octulosonate 8-phosphate phosphatase (KDO 8-P phosphatase): R9X41_23470.
(4) 3-Deoxy-D-manno-octulosonate => CMP-3-deoxy-D-manno-octulosonate. CTP + 3-Deoxy-D-manno-octulosonate <=> Diphosphate + CMP-3-deoxy-D-manno-octulosonate (R03351, EC 2.7.7.38). Catalysed by 3-deoxy-manno-octulosonate cytidylyltransferase (CMP-KDO synthetase): kdsB (R9X41_06150).

dTDP-L-Rha biosynthesis, Glc-1P => dTDP-L-Rha (module M00793, complete in this genome):
(1) D-Glucose 1-phosphate => dTDP-glucose. dTTP + D-Glucose 1-phosphate <=> Diphosphate + dTDP-glucose (R02328, EC 2.7.7.24). Catalysed by glucose-1-phosphate thymidylyltransferase: rfbA (R9X41_05435).
(2) dTDP-glucose => dTDP-4-oxo-6-deoxy-D-glucose. dTDP-glucose <=> dTDP-4-oxo-6-deoxy-D-glucose + H2O (R06513, EC 4.2.1.46). Catalysed by dTDP-glucose 4,6-dehydratase: R9X41_05380, rfbB (R9X41_05425).
(3) dTDP-4-oxo-6-deoxy-D-glucose <=> dTDP-4-dehydro-beta-L-rhamnose (R06514, EC 5.1.3.13). Catalysed by dTDP-4-dehydrorhamnose 3,5-epimerase: rfbC (R9X41_05440).
(4) dTDP-4-dehydro-beta-L-rhamnose => dTDP-L-rhamnose. dTDP-L-rhamnose + NADP+ <=> dTDP-4-dehydro-beta-L-rhamnose + NADPH + H+ (R02777, EC 1.1.1.133). Catalysed by dTDP-4-dehydrorhamnose reductase: rfbD (R9X41_05430).

UDP-MurNAc biosynthesis, anhMurNAc => UDP-MurNAc (module M00996, complete in this genome):
(1) 1,6-Anhydro-N-acetyl-beta-muramate => N-Acetylmuramic acid 6-phosphate. ATP + 1,6-Anhydro-N-acetyl-beta-muramate + H2O <=> ADP + N-Acetylmuramic acid 6-phosphate (R12755, EC 2.7.1.170). Catalysed by anhydro-N-acetylmuramic acid kinase: R9X41_19665.
(2) N-Acetylmuramic acid 6-phosphate => N-Acetylmuramate. N-Acetylmuramic acid 6-phosphate + H2O <=> N-Acetylmuramate + Orthophosphate (R11785, EC 3.1.3.105). Catalysed by N-acetyl-D-muramate 6-phosphate phosphatase: gph (R9X41_04390).
(3) N-Acetylmuramate => N-Acetylmuramic acid alpha-1-phosphate. N-Acetylmuramate + ATP <=> N-Acetylmuramic acid alpha-1-phosphate + ADP (R11024, EC 2.7.1.221). Catalysed by N-acetylmuramate 1-kinase: R9X41_23520.
(4) N-Acetylmuramic acid alpha-1-phosphate => UDP-N-acetylmuramate. N-Acetylmuramic acid alpha-1-phosphate + UTP <=> UDP-N-acetylmuramate + Diphosphate (R11025, EC 2.7.7.99). Catalysed by N-acetyl-alpha-D-muramate 1-phosphate uridylyltransferase: R9X41_00045.

GDP-Man biosynthesis, Fru-6P => GDP-Man (module M01000, complete in this genome):
(1) D-Fructose 6-phosphate <=> D-Mannose 6-phosphate. D-Mannose 6-phosphate <=> D-Fructose 6-phosphate (R00772, EC 5.3.1.8). Catalysed by mannose-1-phosphate guanylyltransferase / mannose-6-phosphate isomerase: R9X41_05320, R9X41_15220.
(2) D-Mannose 6-phosphate <=> D-Mannose 1-phosphate (R01818, EC 5.4.2.8). Catalysed by phosphomannomutase: R9X41_07540.
(3) D-Mannose 1-phosphate => GDP-mannose. GTP + D-Mannose 1-phosphate <=> Diphosphate + GDP-mannose (R00885, EC 2.7.7.13). Catalysed by mannose-1-phosphate guanylyltransferase / mannose-6-phosphate isomerase: R9X41_05320, R9X41_15220.

GDP-L-Fuc biosynthesis, GDP-Man => GDP-L-Fuc (module M01016, complete in this genome):
(1) GDP-mannose => GDP-4-dehydro-6-deoxy-D-mannose. GDP-mannose <=> GDP-4-dehydro-6-deoxy-D-mannose + H2O (R00888, EC 4.2.1.47). Catalysed by GDPmannose 4,6-dehydratase: gmd (R9X41_15185).
(2) GDP-4-dehydro-6-deoxy-D-mannose => GDP-L-fucose. GDP-L-fucose + NADP+ <=> GDP-4-dehydro-6-deoxy-D-mannose + NADPH + H+ (R05692, EC 1.1.1.271). Catalysed by GDP-L-fucose synthase: R9X41_15180.

ADP-LDmanHep biosynthesis, sedoheptulose-7P => ADP-LDmanHep (module M00064, partly present):
(1) Sedoheptulose 7-phosphate <=> D-glycero-beta-D-manno-Heptose 7-phosphate (R05645, EC 5.3.1.28). Catalysed by D-sedoheptulose 7-phosphate isomerase: R9X41_20360.
(2) D-glycero-beta-D-manno-Heptose 7-phosphate => D-glycero-beta-D-manno-Heptose 1,7-bisphosphate. ATP + D-glycero-beta-D-manno-Heptose 7-phosphate <=> ADP + D-glycero-beta-D-manno-Heptose 1,7-bisphosphate (R05646, EC 2.7.1.167). Catalysed by D-glycero-beta-D-manno-heptose-7-phosphate kinase: rfaE1 (R9X41_07645).
(3) D-glycero-beta-D-manno-Heptose 1,7-bisphosphate => D-glycero-beta-D-manno-Heptose 1-phosphate. D-glycero-beta-D-manno-Heptose 1,7-bisphosphate + H2O <=> D-glycero-beta-D-manno-Heptose 1-phosphate + Orthophosphate (R05647, EC 3.1.3.82). Catalysed by D-glycero-D-manno-heptose 1,7-bisphosphate phosphatase: gmhB (R9X41_04740).
(4) D-glycero-beta-D-manno-Heptose 1-phosphate => ADP-D-glycero-beta-D-manno-heptose. ATP + D-glycero-beta-D-manno-Heptose 1-phosphate <=> Diphosphate + ADP-D-glycero-beta-D-manno-heptose (R05644, EC 2.7.7.70). Catalysed by D-glycero-beta-D-manno-heptose 1-phosphate adenylyltransferase: R9X41_07640.
(5) ADP-D-glycero-beta-D-manno-heptose => ADP-L-glycero-beta-D-manno-heptose. Reaction R05176. No gene is listed for this step.

CDP-Tyv biosynthesis, Glc-1P => CDP-Par => CDP-Tyv (module M01029, partly present):
(1) D-Glucose 1-phosphate => CDP-glucose. CTP + D-Glucose 1-phosphate <=> Diphosphate + CDP-glucose (R00956, EC 2.7.7.33). Catalysed by glucose-1-phosphate cytidylyltransferase: rfbF (R9X41_05365).
(2) CDP-glucose => CDP-4-dehydro-6-deoxy-D-glucose. CDP-glucose <=> CDP-4-dehydro-6-deoxy-D-glucose + H2O (R02426, EC 4.2.1.45). Catalysed by CDP-glucose 4,6-dehydratase: rfbG (R9X41_05370).
(3) CDP-4-dehydro-6-deoxy-D-glucose => CDP-4-dehydro-3,6-dideoxy-D-glucose. CDP-4-dehydro-3,6-dideoxy-D-glucose + NAD+ + H2O <=> CDP-4-dehydro-6-deoxy-D-glucose + NADH + H+ (R03391, EC 1.17.1.1). Catalysed by CDP-4-dehydro-6-deoxyglucose reductase, E3: R9X41_05360, R9X41_13915, R9X41_20100; CDP-4-dehydro-6-deoxyglucose reductase, E1: rfbH (R9X41_05375). Alternatively: CDP-4-dehydro-3,6-dideoxy-D-glucose + NADP+ + H2O <=> CDP-4-dehydro-6-deoxy-D-glucose + NADPH + H+ (R03392, EC 1.17.1.1). Catalysed by CDP-4-dehydro-6-deoxyglucose reductase, E3: R9X41_05360, R9X41_13915, R9X41_20100; CDP-4-dehydro-6-deoxyglucose reductase, E1: rfbH.
(4) CDP-4-dehydro-3,6-dideoxy-D-glucose => CDP-3,6-dideoxy-D-glucose. Reaction R04265. No gene is listed for this step.
(5) CDP-3,6-dideoxy-D-glucose => CDP-3,6-dideoxy-D-mannose. Reaction R04266. No gene is listed for this step.

UDP-Glc biosynthesis, Glc => UDP-Glc (module M00549, partly present):
(1) alpha-D-Glucose => alpha-D-Glucose 6-phosphate. ATP + alpha-D-Glucose <=> ADP + alpha-D-Glucose 6-phosphate (R01786, EC 2.7.1.2). Catalysed by glucokinase: R9X41_20370.
(2) alpha-D-Glucose 6-phosphate => D-Glucose 1-phosphate. Reaction R00959. No gene is listed for this step.
(3) D-Glucose 1-phosphate => UDP-glucose. UTP + D-Glucose 1-phosphate <=> Diphosphate + UDP-glucose (R00289, EC 2.7.7.9). Catalysed by UTP--glucose-1-phosphate uridylyltransferase: galU (R9X41_05265).

GDP-DDmanHep biosynthesis, sedoheptulose-7P => GDP-DDmanHep (module M01028, partly present):
(1) Sedoheptulose 7-phosphate <=> D-glycero-alpha-D-manno-Heptose 7-phosphate (R09769, EC 5.3.1.28). Catalysed by D-sedoheptulose 7-phosphate isomerase: R9X41_20360.
(2) D-glycero-alpha-D-manno-Heptose 7-phosphate => D-glycero-alpha-D-manno-Heptose 1,7-bisphosphate. Reaction R09770. No gene is listed for this step.
(3) D-glycero-alpha-D-manno-Heptose 1,7-bisphosphate => D-glycero-alpha-D-manno-Heptose 1-phosphate. D-glycero-alpha-D-manno-Heptose 1,7-bisphosphate + H2O <=> D-glycero-alpha-D-manno-Heptose 1-phosphate + Orthophosphate (R09771, EC 3.1.3.83). Catalysed by D-glycero-D-manno-heptose 1,7-bisphosphate phosphatase: gmhB.
(4) D-glycero-alpha-D-manno-Heptose 1-phosphate => GDP-D-glycero-alpha-D-manno-heptose. Reaction R09772. No gene is listed for this step.

Further reactions:
- UDP-glucose => UDP-glucuronate. UDP-glucose + H2O + 2 NAD+ <=> UDP-glucuronate + 2 NADH + 2 H+ (R00286, EC 1.1.1.22). Catalysed by UDPglucose 6-dehydrogenase: R9X41_04495.
- UDP-glucose <=> UDP-alpha-D-galactose (R00291, EC 5.1.3.2). Catalysed by UDP-glucose 4-epimerase: galE (R9X41_05400).
- D-Glucose 1-phosphate => ADP-glucose. ATP + D-Glucose 1-phosphate <=> Diphosphate + ADP-glucose (R00948, EC 2.7.7.27). Catalysed by glucose-1-phosphate adenylyltransferase: glgC (R9X41_06500), glgC (R9X41_14350).
- alpha-D-Glucose 6-phosphate <=> D-Fructose 6-phosphate (R13199, EC 5.3.1.9). Catalysed by glucose-6-phosphate isomerase: pgi (R9X41_02470).
- N-Acetyl-D-glucosamine => N-Acetyl-alpha-D-glucosamine 1-phosphate. N-Acetyl-D-glucosamine + ATP <=> N-Acetyl-alpha-D-glucosamine 1-phosphate + ADP (R08968, EC 2.7.1.162, 2.7.1.-). Catalysed by N-acetylmuramate 1-kinase: R9X41_23520.

Modules complete in this genome:
- CMP-KDO biosynthesis, ribulose-5P => CMP-KDO (M00063)
- dTDP-L-Rha biosynthesis, Glc-1P => dTDP-L-Rha (M00793)
- UDP-GlcNAc biosynthesis, prokaryotes, Fru-6P => UDP-GlcNAc (M00909)
- UDP-MurNAc biosynthesis, Fru-6P => UDP-MurNAc (M00995)
- GDP-L-Fuc biosynthesis, GDP-Man => GDP-L-Fuc (M01016)
- UDP-MurNAc biosynthesis, anhMurNAc => UDP-MurNAc (M00996)
- GDP-Man biosynthesis, Fru-6P => GDP-Man (M01000)
